One subsystem of KBase model GCF_001050115.1, a genome-scale metabolic model of Bacillus smithii: 11 reactions and 10 genes.
The model file names no subsystems; reactions are grouped by the subsystem or pathway that their identifiers have in BiGG, VMH, KEGG or MetaCyc, so a group may be only a fragment of its pathway.

- Phosphate + N-Ribosylnicotinamide <-> H+ + Nicotinamide + Ribose 1-phosphate in the cytosol. N-Ribosylnicotinamide:orthophosphate ribosyltransferase (EC 2.4.2.1), encoded by deoD.
- H2O + Nicotinamide -> NH3 + Niacin in the cytosol. Nicotinamide amidohydrolase (EC 3.5.1.19, 3.5.1.4), encoded by BSM4216_RS14115.
- Phosphate + Nicotinate D-ribonucleoside <-> H+ + Niacin + Ribose 1-phosphate in the cytosol. Nicotinate D-ribonucleoside:orthophosphate ribosyltransferase (EC 2.4.2.1), encoded by deoD.
- PPi + Nicotinate ribonucleotide <-> PRPP + Niacin in the cytosol. Nicotinate D-ribonucleotide:diphosphate phosphoribosyltransferase (EC 2.4.2.11), encoded by BSM4216_RS14110.
- H+ + PRPP + Quinolinate -> CO2 + PPi + Nicotinate ribonucleotide in the cytosol. Nicotinate-nucleotide:pyrophosphate phosphoribosyltransferase (carboxylating) (EC 2.4.2.19), encoded by nadC.
- ATP + Nicotinate ribonucleotide <-> PPi + Deamido-NAD in the cytosol. ATP:nicotinamide-nucleotide adenylyltransferase (EC 2.7.7.1, 2.7.7.18), encoded by BSM4216_RS10860.
- H2O + ATP + L-Glutamine + Deamido-NAD -> NAD + PPi + AMP + L-Glutamate + 2 H+ in the cytosol. Deamido-NAD+:L-glutamine amido-ligase (AMP-forming) (EC 6.3.5.1), encoded by BSM4216_RS07710.
- ATP + NH3 + Deamido-NAD -> NAD + PPi + AMP + 2 H+ in the cytosol. deamido-NAD+:ammonia ligase (AMP-forming) (EC 6.3.1.5, 6.3.5.1), encoded by BSM4216_RS07710 and nadE.
- ATP + NAD <-> NADP + ADP + H+ in the cytosol. ATP:NAD+ 2'-phosphotransferase (EC 2.7.1.23), encoded by BSM4216_RS04640.
- O2 + L-Aspartate -> H2O2 + H+ + Iminoaspartate in the cytosol. L-aspartate:oxygen oxidoreductase (EC 1.4.3.16), encoded by nadB.
- Glycerone-phosphate + Iminoaspartate -> 2 H2O + Phosphate + Quinolinate in the cytosol. glycerone phosphate:iminosuccinate alkyltransferase (cyclizing) (EC 2.5.1.72), encoded by nadA.

Subsystem: Nicotinate and nicotinamide metabolism